Path2Models BMID000000140871: Pantothenate and CoA biosynthesis
Organism: Archaeoglobus fulgidus (strain ATCC 49558 / VC-16 / DSM 4304 / JCM 9628 / NBRC 100126)
15 reactions and 26 genes.
The model assigns no subsystems; reactions are grouped by the KEGG pathway of their KEGG reaction, so a group may be only a fragment of its pathway. Arrows are two-way because the pipeline did not curate directions.

1. pyruvate:pyruvate acetaldehydetransferase (decarboxylating), EC 2.2.1.6, 4.1.3.18
   H(+) + 2 pyruvate ⇌ CO(2) + 2-acetyllactate  (intracellular)
   Genes: ilvN or AF_RS08655 or AF_RS08950 or AF_RS10135 or AF_RS10570 or MetaCyc_GJBC_1706_MONOMER or MetaCyc_GJBC_1815_MONOMER or MetaCyc_GJBC_2056_MONOMER or MetaCyc_GJBC_2144_MONOMER or MetaCyc_GJBC_1754_MONOMER or MetaCyc_GJBC_1755_MONOMER

2. 2,3-Dihydroxy-3-methylbutanoate:NADP+ oxidoreductase (isomerizing), EC 1.1.1.86
   H(+) + 2-acetyllactate + NADPH ⇌ NADP(+) + 2,3-dihydroxy-3-methylbutanoate  (intracellular)
   Genes: ilvC or MetaCyc_GJBC_2022_MONOMER

3. 2,3-Dihydroxy-3-methylbutanoate hydro-lyase, EC 4.2.1.9
   2,3-dihydroxy-3-methylbutanoate ⇌ H2O + 3-methyl-2-oxobutanoate  (intracellular)
   Genes: ilvD or MetaCyc_GJBC_1036_MONOMER

4. L-Valine:2-oxoglutarate aminotransferase, EC 2.6.1.42, 2.6.1.6
   3-methyl-2-oxobutanoate + L-glutamate ⇌ L-valine zwitterion + 2-oxoglutarate  (intracellular)
   Genes: ilvE or MetaCyc_GJBC_955_MONOMER

5. (R)-Pantoate:NADP+ 2-oxidoreductase, EC 1.1.1.169
   H(+) + NADPH + 2-dehydropantoate ⇌ NADP(+) + (R)-pantoate  (intracellular)
   Genes: AF_RS08525 or MetaCyc_GJBC_1729_MONOMER

6. ATP:(R)-pantoate 4-phosphotransferase, EC 2.7.1.169
   H(+) + (R)-4-phosphonatopantoate + ADP ⇌ ATP + (R)-pantoate  (intracellular)
   Genes: AF_RS08280

7. N-[(R)-4'-Phosphopantothenoyl]-L-cysteine carboxy-lyase, EC 4.1.1.36
   H(+) + N-[(R)-4-phosphonatopantothenoyl]-L-cysteinate ⇌ CO(2) + D-pantetheine 4'-phosphate  (intracellular)
   Genes: coaBC or MetaCyc_GJBC_1679_MONOMER

8. ATP:pantetheine-4'-phosphate adenylyltransferase, EC 2.7.7.3
   H(+) + ATP + D-pantetheine 4'-phosphate ⇌ diphosphate(3-) + 3'-dephospho-CoA(2-)  (intracellular)
   Genes: AF_RS11100 or MetaCyc_GJBC_2251_MONOMER

9. Dephospho-CoA nucleotidohydrolase, EC 3.6.1.9
   H2O + 3'-dephospho-CoA(2-) ⇌ 2 H(+) + AMP + D-pantetheine 4'-phosphate  (intracellular)
   Genes: AF_RS11100

10. [Acyl-carrier-protein] 4'-pantetheine-phosphohydrolase, EC 3.1.4.14
   H2O + holo-[acyl-carrier protein] ⇌ apo-[acyl-carrier protein] + D-pantetheine 4'-phosphate  (intracellular)

11. CoA:apo-[acyl-carrier-protein] pantetheinephosphotransferase, EC 2.7.8.-, 2.7.8.7
   CoA + apo-[acyl-carrier protein] ⇌ adenosine 3',5'-bisphosphate + holo-[acyl-carrier protein]  (intracellular)
   Genes: MetaCyc_GJBC_33_MONOMER

12. ATP:dephospho-CoA 3'-phosphotransferase, EC 2.7.1.24
   H(+) + CoA + ADP ⇌ ATP + 3'-dephospho-CoA(2-)  (intracellular)
   Genes: MetaCyc_GJBC_2251_MONOMER

13. (R)-4'-Phosphopantothenate:L-cysteine ligase, EC 6.3.2.5
   H(+) + diphosphate(3-) + AMP + N-[(R)-4-phosphonatopantothenoyl]-L-cysteinate ⇌ ATP + (R)-4'-phosphopantothenate + L-cysteine zwitterion  (intracellular)
   Genes: coaBC

14. (R)-4'-Phosphopantothenate:L-cysteine ligase, EC 6.3.2.5
   (R)-4'-phosphopantothenate + L-cysteine zwitterion + CTP(3-) ⇌ H(+) + diphosphate(3-) + CMP + N-[(R)-4-phosphonatopantothenoyl]-L-cysteinate  (intracellular)
   Genes: coaBC or MetaCyc_GJBC_1679_MONOMER

15. (R)-4-phosphopantoate:beta-alanine ligase (AMP-forming), EC 6.3.2.36
   H(+) + diphosphate(3-) + AMP + (R)-4'-phosphopantothenate ⇌ beta-alanine zwitterion + (R)-4-phosphonatopantoate + ATP  (intracellular)
   Genes: AF_RS04695

Genes: ilvE, MetaCyc_GJBC_955_MONOMER, ilvD, MetaCyc_GJBC_1036_MONOMER, ilvN, AF_RS08655, AF_RS08950, AF_RS10135, AF_RS10570, MetaCyc_GJBC_1706_MONOMER, MetaCyc_GJBC_1815_MONOMER, MetaCyc_GJBC_2056_MONOMER, MetaCyc_GJBC_2144_MONOMER, MetaCyc_GJBC_1754_MONOMER, MetaCyc_GJBC_1755_MONOMER, coaBC, MetaCyc_GJBC_1679_MONOMER, AF_RS08525, MetaCyc_GJBC_1729_MONOMER, ilvC, MetaCyc_GJBC_2022_MONOMER, AF_RS11100, MetaCyc_GJBC_2251_MONOMER, AF_RS04695, AF_RS08280, MetaCyc_GJBC_33_MONOMER